AGORA2 Streptococcus sanguinis SK355: Glutamate metabolism
Organism: Streptococcus sanguinis SK355
8 reactions and 9 genes.

- D-Glutamate <-> 5-Oxo-D-proline + Water in the cytosol. D-Glutamate hydro-lyase (cyclizing), encoded by WP_002930906.1 or HMPREF9389_RS01640.
- D-Glutamate <-> L-glutamate in the cytosol. glutamate racemase (EC 5.1.1.3), encoded by 888816.3.2217.peg. MetaNetX MNXR31606.
- 2-Oxoglutarate + L-alanine <-> L-glutamate + Pyruvate in the cytosol. L-Alanine Transaminase (EC 2.6.1.2), encoded by 888816.3.1070.peg. Rhea 19456; KEGG R00258; MetaNetX MNXR95698.
- ATP + L-glutamate + proton <-> ADP + L-Glutamyl 1-phosphate in the cytosol. ATP:L-glutamate 1-phosphotransferase, encoded by WP_002918189.1 or HMPREF9389_RS07070.
- ATP + L-glutamate + Ammonium -> ADP + L-glutamine + proton + hydrogenphosphate in the cytosol. Glutamine Synthetase (EC 6.3.1.2), encoded by 888816.3.817_18.peg. Rhea 16172; KEGG R00253; MetaNetX MNXR100024.
- 2 L-glutamate + Nicotinamide adenine dinucleotide phosphate <-> 2-Oxoglutarate + L-glutamine + proton + Nicotinamide adenine dinucleotide phosphate - reduced in the cytosol. L-Glutamate:NADP+ oxidoreductase (transaminating) (EC 1.4.1.13), encoded by unknown gene and HMPREF9389_RS00470. MetaNetX MNXR31609.
- L-glutamate + Water + Nicotinamide adenine dinucleotide phosphate <-> 2-Oxoglutarate + proton + Nicotinamide adenine dinucleotide phosphate - reduced + Ammonium in the cytosol. glutamate dehydrogenase (NADP) (EC 1.4.1.4), encoded by 888816.3.878_8.peg. MetaNetX MNXR82980.
- 1-Pyrroline-5-carboxylate + 2 Water + Nicotinamide adenine dinucleotide -> L-glutamate + proton + Nicotinamide adenine dinucleotide - reduced in the cytosol. 1-pyrroline-5-carboxylate dehydrogenase (EC 1.5.1.12), no gene assigned. MetaNetX MNXR69619.